One subsystem of SRR9206104.asm1 (Gibbons-Lab/2021_microbiome_course_data), a genome-scale metabolic model of an organism or community that the file does not name: 12 reactions and 17 genes.
The model file names no subsystems; reactions are grouped by the subsystem or pathway that their identifiers have in BiGG, VMH, KEGG or MetaCyc, so a group may be only a fragment of its pathway.

- (S)-2-Hydroxyglutarate + NAD+ <-> 2-Oxoglutarate + H+ + NADH in the cytosol. (S)-alpha-hydroxyglutarate dehydrogenase (EC 1.1.1.272, 1.1.1.399), encoded by k141_1085_18. MetaNetX MNXR95630.
- NADP+ + D-Serine <-> 2-Aminomalonate semialdehyde + H+ + NADPH in the cytosol. D-serine dehydrogenase, encoded by k141_747_52. Rhea 30107, 30108; MetaNetX MNXR97797.
- NADP+ + L-Serine <-> 2-Aminomalonate semialdehyde + H+ + NADPH in the cytosol. L-serine dehydrogenase (EC 1.1.1.276), encoded by k141_747_52. Rhea 21596, 21597; KEGG R06126; MetaNetX MNXR101242.
- L-Aspartate 4-semialdehyde + H+ + NADH -> L-Homoserine + NAD+ in the cytosol. Homoserine dehydrogenase  NADH   irreversible (EC 1.1.1.3), encoded by k141_603_126. Rhea 15757, 15758; KEGG R01773; MetaNetX MNXR100735.
- 3-Phospho-D-glycerate + NAD+ -> 3-Phosphohydroxypyruvate + H+ + NADH in the cytosol. Phosphoglycerate dehydrogenase (EC 1.1.1.95), encoded by k141_1085_18 or k141_1085_203 or k141_466_67 or k141_852_207. Rhea 12641, 12642; KEGG R01513; MetaNetX MNXR102527.
- 3-Phosphohydroxypyruvate + L-Glutamate -> 2-Oxoglutarate + O-Phospho-L-serine in the cytosol. Phosphoserine transaminase (EC 2.6.1.52), encoded by k141_1084_205 or k141_1085_202. Rhea 14329, 14330; KEGG R04173; MetaNetX MNXR103225.
- H2O + O-Phospho-L-serine -> Phosphate + L-Serine in the cytosol. Phosphoserine phosphatase (L-serine) (EC 3.1.3.3), encoded by k141_1085_459. Rhea 21208, 21209; KEGG R00582; MetaNetX MNXR103260.
- L-Serine + 5,6,7,8-Tetrahydrofolate <-> Glycine + H2O + 5,10-Methylenetetrahydrofolate in the cytosol. Glycine hydroxymethyltransferase, reversible (EC 2.1.2.1), encoded by k141_1085_370 or k141_850_215. Rhea 15481, 15482; KEGG R00945; MetaNetX MNXR100142.
- Acetyl-CoA + Glycine <-> L-2-Amino-3-oxobutanoate + CoA in the cytosol. Glycine C-acetyltransferase (EC 2.3.1.29, 2.3.1.37), encoded by k141_1085_535 or k141_850_350. Rhea 20736, 20737; KEGG R00371; MetaNetX MNXR100313.
- L-Serine -> Ammonium + Pyruvate in the cytosol. L-serine deaminase (EC 4.3.1.15, 4.3.1.17, 4.3.1.19), encoded by k141_824_73. Rhea 19169, 19170; KEGG R00220, R00223; MetaNetX MNXR104339.
- D-Serine -> Ammonium + Pyruvate in the cytosol. D-serine deaminase (EC 4.3.1.18), encoded by k141_824_73. Rhea 13977, 13978; KEGG R00221; MetaNetX MNXR104338.
- NAD+ + L-Threonine -> L-2-Amino-3-oxobutanoate + H+ + NADH in the cytosol. L-threonine dehydrogenase (EC 1.1.1.103), encoded by k141_824_91 or k141_850_351 or k141_852_239. Rhea 13161, 13162; KEGG R01465; MetaNetX MNXR103402.

Genes: k141_1085_18, k141_747_52, k141_1085_370, k141_850_215, k141_1085_535, k141_850_350, k141_603_126, k141_1085_203, k141_466_67, k141_852_207, k141_1084_205, k141_1085_202, k141_1085_459, k141_824_73, k141_824_91, k141_850_351, k141_852_239

Subsystem: Glycine and Serine Metabolism